One subsystem of AGORA2 Staphylococcus aureus ST228 16035, a genome-scale metabolic model of Staphylococcus aureus ST228 16035, version 2.01: 21 reactions and 22 genes.

- L-aspartate + ATP => 4-Phospho-L-aspartate + ADP in the cytosol. aspartate kinase, irreversible, encoded by 1075079.3.1190.peg or 1075079.3.1255.peg.
- L-Aspartate 4-semialdehyde + NADP+ + phosphate <=> 4-Phospho-L-aspartate + H+ + NADPH in the cytosol. aspartate-semialdehyde dehydrogenase (EC 1.2.1.11), encoded by 1075079.3.1256_2.peg.
- Choline + NAD+ => betaine aldehyde + H+ + NADH in the cytosol. choline dehydrogenase (EC 1.1.1.-, 1.1.1.1), encoded by Staphylococcus_aureus_ST228_16035__.RAST.CDS.2468.
- betaine aldehyde + H2O + NAD+ => glycine betaine + 2 H+ + NADH in the cytosol. betaine-aldehyde dehydrogenase (EC 1.2.1.8), encoded by Staphylococcus_aureus_ST228_16035__.RAST.CDS.2469.
- betaine aldehyde + H2O + NADP+ => glycine betaine + 2 H+ + NADPH in the cytosol. betaine-aldehyde dehydrogenase (EC 1.2.1.8), encoded by Staphylococcus_aureus_ST228_16035__.RAST.CDS.2469.
- H+ + 3-hydroxypyruvate + NADH <=> D-glycerate + NAD+ in the cytosol. glycerate dehydrogenase (EC 1.1.1.29), encoded by Staphylococcus_aureus_ST228_16035__.RAST.CDS.2152 or Staphylococcus_aureus_ST228_16035__.RAST.CDS.796.
- H+ + 3-hydroxypyruvate + NADPH <=> D-glycerate + NADP+ in the cytosol. Glycerate dehydrogenase (NADP) (EC 1.1.1.79, 1.1.1.81), encoded by Staphylococcus_aureus_ST228_16035__.RAST.CDS.2152 or Staphylococcus_aureus_ST228_16035__.RAST.CDS.796.
- L-homoserine + NAD+ <=> L-Aspartate 4-semialdehyde + H+ + NADH in the cytosol. homoserine dehydrogenase (NADH) (EC 1.1.1.3), encoded by 1075079.3.1191.peg.
- L-homoserine + NADP+ <=> L-Aspartate 4-semialdehyde + H+ + NADPH in the cytosol. homoserine dehydrogenase (NADPH) (EC 1.1.1.3), encoded by 1075079.3.1191.peg.
- ATP + L-homoserine => ADP + H+ + O-phosphonato-L-homoserine(2-) in the cytosol. homoserine kinase (EC 2.7.1.39), encoded by 1075079.3.1193_6.peg.
- H2O + O-phosphonato-L-homoserine(2-) => phosphate + L-threonine in the cytosol. Threonine Synthase (EC 4.2.3.1), encoded by 1075079.3.1192.peg.
- L-threonine => Acetaldehyde + Glycine in the cytosol. Threonine aldolase, encoded by 1075079.3.1179.peg.
- Glycine + H+ + Lipoylprotein => S-Aminomethyldihydrolipoylprotein + CO2 in the cytosol. glycine-cleavage complex (EC 1.4.4.2), encoded by Staphylococcus_aureus_ST228_16035__.RAST.CDS.1409 or Staphylococcus_aureus_ST228_16035__.RAST.CDS.1410.
- S-Aminomethyldihydrolipoylprotein + 5,6,7,8-Tetrahydrofolate => Dihydrolipolprotein + 5,10-Methylenetetrahydrofolate + Ammonium in the cytosol. glycine cleavage complex (EC 2.1.2.10), encoded by Staphylococcus_aureus_ST228_16035__.RAST.CDS.1411 and Staphylococcus_aureus_ST228_16035__.RAST.CDS.762.
- Dihydrolipolprotein + NAD+ => H+ + Lipoylprotein + NADH in the cytosol. glycine-cleavage complex (EC 1.8.1.4), encoded by (unknown gene and Staphylococcus_aureus_ST228_16035__.RAST.CDS.762) or (Staphylococcus_aureus_ST228_16035__.RAST.CDS.1410 and Staphylococcus_aureus_ST228_16035__.RAST.CDS.762 and Staphylococcus_aureus_ST228_16035__.RAST.CDS.1409).
- L-serine + 5,6,7,8-Tetrahydrofolate <=> Glycine + H2O + 5,10-Methylenetetrahydrofolate in the cytosol. Glycine Hydroxymethyltransferase, Reversible (EC 2.1.2.1), encoded by 1075079.3.1940.peg.
- Acetyl-CoA + Glycine => L-2-amino-3-oxobutanoic acid + CoA in the cytosol. glycine C-acetyltransferase irreversible, encoded by 1075079.3.497_4.peg.
- NAD+ + L-threonine => L-2-amino-3-oxobutanoic acid + H+ + NADH in the cytosol. L-threonine dehydrogenase (EC 1.1.1.103), encoded by 1075079.3.500.peg.
- L-threonine => 2-Oxobutanoate + Ammonium in the cytosol. L-Threonine Deaminase (EC 4.3.1.19), encoded by 1075079.3.1298_2.peg or 1075079.3.1888_3.peg.
- 3-phosphonatooxypyruvate(3-) + L-glutamate => 2-Oxoglutarate + O-Phospho-L-serine in the cytosol. Phosphoserine Transaminase (EC 2.6.1.52), encoded by 1075079.3.1583_3.peg.
- H2O + O-Phospho-L-serine => phosphate + L-serine in the cytosol. Phosphoserine Phosphatase (L-Serine) (EC 3.1.3.3), encoded by 1075079.3.1585_4.peg.

Subsystem: Glycine, serine, alanine, and threonine metabolism